output_pathwaytools_ec042 (PaulineGHG/aucomana): NAD biosynthesis from 2-amino-3-carboxymuconate semialdehyde
Organism: an organism or community that the file does not name
3 reactions and 3 genes.

reaction | equation | compartment | EC | gene rule | PMID
QUINOPRIBOTRANS-RXN: nicotinate-nucleotide pyrophosphorylase [carboxylating] | 5-phospho-α-D-ribose 1-diphosphate + quinolinate + 2 H+ → CO2 + β-nicotinate D-ribonucleotide + diphosphate | cytosol | - | EC042_0108 | -
NICONUCADENYLYLTRAN-RXN: nicotinate-nucleotide adenylyltransferase | β-nicotinate D-ribonucleotide + ATP + H+ → nicotinate adenine dinucleotide + diphosphate | cytosol | - | EC042_0674 | -
NAD-SYNTH-GLN-RXN: NH3-dependent NAD(+) synthetase | ATP + L-glutamine + nicotinate adenine dinucleotide + H2O → H+ + L-glutamate + AMP + diphosphate + NAD+ | cytosol | - | EC042_1905 | -

Genes: EC042_1905, EC042_0674, EC042_0108